Pathway: Metabolic pathways - Nguyenibacter sp. L1 (part 6 of 7)
KEGG pathway ngu01100
Organism: Nguyenibacter sp. L1 (Prokaryotes > Bacteria > Alphaproteobacteria > Nguyenibacter)
The steps and any description are KEGG's general ones. This genome's genes are matched to them by orthology.

[Further reactions]
AMP <=> Adenine. AMP + Diphosphate <=> Adenine + 5-Phospho-alpha-D-ribose 1-diphosphate (R00190, EC 2.4.2.7). Catalysed by adenine phosphoribosyltransferase: QN315_10515.
ATP <=> AMP. ATP + H2O <=> AMP + Diphosphate (R00087, EC 3.6.1.9). Catalysed by nucleoside triphosphate diphosphatase: mazG.
dATP <=> dADP. dATP + Pyruvate <=> dADP + Phosphoenolpyruvate (R01138, EC 2.7.1.40). Catalysed by pyruvate kinase: pyk.
dADP <=> dAMP. ATP + dAMP <=> ADP + dADP (R01547, EC 2.7.4.3). Catalysed by adenylate kinase: QN315_16355.
dAMP <=> Deoxyadenosine. dAMP + H2O <=> Deoxyadenosine + Orthophosphate (R02088, EC 3.1.3.5). Catalysed by 5'-nucleotidase: QN315_03795; 5'/3'-nucleotidase: surE.
Deoxyadenosine <=> Deoxyinosine. Deoxyadenosine + H2O <=> Deoxyinosine + Ammonia (R02556, EC 3.5.4.4). Catalysed by adenosine deaminase: QN315_15420.
Methanesulfonic acid <=> Sulfite. Methanesulfonic acid + Reduced FMN + Oxygen <=> FMN + Sulfite + H2O + Formaldehyde (R10206, EC 1.14.14.34, 1.14.14.5). Catalysed by alkanesulfonate monooxygenase: QN315_05505, QN315_05540, QN315_08335.
L-Methionine <=> L-Methionine S-oxide. L-Methionine + Thioredoxin disulfide + H2O <=> L-Methionine S-oxide + Thioredoxin (R02025, EC 1.8.4.14). Catalysed by L-methionine (R)-S-oxide reductase: QN315_04100.
Cob(I)yrinate a,c diamide <=> Adenosyl cobyrinate a,c diamide. Cob(I)yrinate a,c diamide + ATP <=> Adenosyl cobyrinate a,c diamide + Triphosphate (R05220, EC 2.5.1.17). Catalysed by cob(I)alamin adenosyltransferase: QN315_18215.
1-(5'-Phosphoribosyl)-5-amino-4-imidazolecarboxamide <=> 5-Amino-4-imidazolecarboxyamide. 1-(5'-Phosphoribosyl)-5-amino-4-imidazolecarboxamide + Diphosphate <=> 5-Amino-4-imidazolecarboxyamide + 5-Phospho-alpha-D-ribose 1-diphosphate (R04378, EC 2.4.2.7). Catalysed by adenine phosphoribosyltransferase: QN315_10515.
Hypoxanthine <=> Adenine. Adenine + H2O <=> Hypoxanthine + Ammonia (R01244, EC 3.5.4.2). Catalysed by adenine deaminase: ade (QN315_03620), QN315_13680, QN315_16750.
Dimethylallyl diphosphate <=> tRNA containing 6-isopentenyladenosine. Dimethylallyl diphosphate + tRNA adenine <=> Diphosphate + tRNA containing 6-isopentenyladenosine (R01122, EC 2.5.1.75). Catalysed by tRNA dimethylallyltransferase: miaA (QN315_12405).
D-Fructose <=> D-Fructose 6-phosphate. ATP + D-Fructose <=> ADP + D-Fructose 6-phosphate (R00760, EC 2.7.1.4). Catalysed by fructokinase: QN315_00450.
D-Fructose 1-phosphate <=> Glycerone phosphate. D-Fructose 1-phosphate <=> Glycerone phosphate + D-Glyceraldehyde (R02568, EC 4.1.2.13). Catalysed by fructose-bisphosphate aldolase, class I: QN315_13775.
D-Mannose <=> D-Mannose 6-phosphate. Protein N(pi)-phospho-L-histidine + D-Mannose <=> Protein histidine + D-Mannose 6-phosphate (R02630, EC 2.7.1.191). Catalysed by mannose PTS system EIIA component: QN315_11310.
alpha-D-Glucose <=> beta-D-Glucose (R01602, EC 5.1.3.3). Catalysed by aldose 1-epimerase: QN315_01585, QN315_06560.
beta-D-Glucose <=> beta-D-Glucose 6-phosphate. ATP + beta-D-Glucose <=> ADP + beta-D-Glucose 6-phosphate (R01600, EC 2.7.1.2). Catalysed by glucokinase: glk.
alpha-D-Glucose <=> Dextrin. Dextrin + H2O <=> D-Glucose + Dextrin (R01791, EC 3.2.1.10). Catalysed by oligo-1,6-glucosidase: QN315_08060, QN315_09355, QN315_13625.
CTP <=> CMP. CTP + H2O <=> CMP + Diphosphate (R00515, EC 3.6.1.9, 3.6.1.-). Catalysed by nucleoside triphosphate diphosphatase: mazG; nucleoside triphosphate pyrophosphatase: QN315_10070, QN315_11180.
CMP <=> Cytidine. CMP + H2O <=> Cytidine + Orthophosphate (R00511, EC 3.1.3.5). Catalysed by 5'-nucleotidase: QN315_03795; 5'/3'-nucleotidase: surE.
Cytidine <=> Uridine. Cytidine + H2O <=> Uridine + Ammonia (R01878, EC 3.5.4.5). Catalysed by cytidine deaminase: QN315_18825.
Uracil <=> Cytosine. Cytosine + H2O <=> Uracil + Ammonia (R00974, EC 3.5.4.1). Catalysed by cytosine/creatinine deaminase: QN315_03880, QN315_14745.
CDP <=> CMP. ATP + CMP <=> ADP + CDP (R00512, EC 2.7.4.25). Catalysed by CMP/dCMP kinase: QN315_16020.
dCTP <=> dUTP. dCTP + H2O <=> dUTP + Ammonia (R02325, EC 3.5.4.13). Catalysed by dCTP deaminase: dcd (QN315_10045).
dUDP <=> dUMP. ATP + dUMP <=> ADP + dUDP (R02098, EC 2.7.4.9). Catalysed by dTMP kinase: tmk.
L-Lysine <=> (3S)-3,6-Diaminohexanoate (R00461, EC 5.4.3.2). Catalysed by lysine 2,3-aminomutase: QN315_12960.
D-Lysine <=> 6-Amino-2-oxohexanoate. D-Lysine + 2-Oxo acid <=> 6-Amino-2-oxohexanoate + D-Amino acid (R02851, EC 2.6.1.21). Catalysed by D-alanine transaminase: QN315_12775.
L-Pipecolate <=> Delta1-Piperideine-2-carboxylate. L-Pipecolate + NAD+ <=> Delta1-Piperideine-2-carboxylate + NADH + H+ (R02201, EC 1.5.1.1). Catalysed by 1-piperideine-2-carboxylate/1-pyrroline-2-carboxylate reductase [NAD(P)H]: QN315_15595.
L-Serine <=> D-Serine (R00589, EC 5.1.1.10). Catalysed by amino-acid racemase: QN315_07195.
L-Serine <=> Dehydroalanine. L-Serine <=> Dehydroalanine + H2O (R00590, EC 4.3.1.17). Catalysed by L-serine dehydratase: QN315_11935.
L-Serine <=> 5,10-Methylenetetrahydromethanopterin. L-Serine + 5,6,7,8-Tetrahydromethanopterin <=> 5,10-Methylenetetrahydromethanopterin + Glycine + H2O (R09099, EC 2.1.2.1). Catalysed by glycine hydroxymethyltransferase: glyA.
Chitobiose <=> N-Acetyl-D-glucosamine. Chitobiose + H2O <=> 2 N-Acetyl-D-glucosamine (R00022, EC 3.2.1.52). Catalysed by hexosaminidase: QN315_12150, QN315_12860.
Uroporphyrinogen I <=> Coproporphyrinogen I. Uroporphyrinogen I <=> Coproporphyrinogen I + 4 CO2 (R04972, EC 4.1.1.37). Catalysed by uroporphyrinogen decarboxylase: hemE.
Heme <=> Heme O. Heme + H2O + trans,trans-Farnesyl diphosphate <=> Heme O + Diphosphate (R07411, EC 2.5.1.141). Catalysed by heme o synthase: QN315_01560.
L-Proline <=> 1-Pyrroline-2-carboxylate. L-Proline + NAD+ <=> 1-Pyrroline-2-carboxylate + NADH + H+ (R01246, EC 1.5.1.1). Catalysed by 1-piperideine-2-carboxylate/1-pyrroline-2-carboxylate reductase [NAD(P)H]: QN315_15595.
L-Proline <=> 1-Pyrroline-2-carboxylate. L-Proline + NADP+ <=> 1-Pyrroline-2-carboxylate + NADPH + H+ (R01249, EC 1.5.1.1). Catalysed by 1-piperideine-2-carboxylate/1-pyrroline-2-carboxylate reductase [NAD(P)H]: QN315_15595.
Hydroxyproline <=> L-1-Pyrroline-3-hydroxy-5-carboxylate. Hydroxyproline + NAD+ <=> L-1-Pyrroline-3-hydroxy-5-carboxylate + NADH + H+ (R03291, EC 1.5.1.2). Catalysed by pyrroline-5-carboxylate reductase: proC.
Hydroxyproline <=> L-1-Pyrroline-3-hydroxy-5-carboxylate. Hydroxyproline + NADP+ <=> L-1-Pyrroline-3-hydroxy-5-carboxylate + NADPH + H+ (R03293, EC 1.5.1.2). Catalysed by pyrroline-5-carboxylate reductase: proC.
UMP <=> UTP. UTP + H2O <=> UMP + Diphosphate (R00662, EC 3.6.1.9, 3.6.1.-). Catalysed by nucleoside triphosphate diphosphatase: mazG; nucleoside triphosphate pyrophosphatase: QN315_10070, QN315_11180.
UMP <=> Uridine. UMP + H2O <=> Uridine + Orthophosphate (R00963, EC 3.1.3.5). Catalysed by 5'-nucleotidase: QN315_03795; 5'/3'-nucleotidase: surE.
UMP <=> Uracil. UMP + Diphosphate <=> Uracil + 5-Phospho-alpha-D-ribose 1-diphosphate (R00966, EC 2.4.2.9). Catalysed by uracil phosphoribosyltransferase: upp (QN315_16510).
Thiamin diphosphate <=> Thiamin triphosphate. Thiamin diphosphate + ADP <=> Thiamin triphosphate + AMP (R11319, EC 2.7.4.3). Catalysed by adenylate kinase: QN315_16355.
Inositol 1-phosphate <=> myo-Inositol. Inositol 1-phosphate + H2O <=> myo-Inositol + Orthophosphate (R01185, EC 3.1.3.25). Catalysed by myo-inositol-1(or 4)-monophosphatase: QN315_12950, QN315_18985.
myo-Inositol <=> 2,4,6/3,5-Pentahydroxycyclohexanone. myo-Inositol + NAD+ <=> 2,4,6/3,5-Pentahydroxycyclohexanone + NADH + H+ (R01183, EC 1.1.1.18). Catalysed by myo-inositol 2-dehydrogenase / D-chiro-inositol 1-dehydrogenase: QN315_00780.
Menaquinone <=> Menaquinol. Menaquinone + H+ + NADH <=> Menaquinol + NAD+ (R02964, EC 1.6.5.2). Catalysed by NAD(P)H dehydrogenase (quinone): QN315_05395, QN315_14445; NAD(P)H dehydrogenase (quinone): wrbA (QN315_19210); NAD(P)H dehydrogenase (quinone): QN315_08450, QN315_14310.
2-Polyprenyl-6-methoxyphenol <=> 2-Polyprenyl-6-methoxy-1,4-benzoquinone. 2-Polyprenyl-6-methoxyphenol + Oxygen <=> 2-Polyprenyl-6-methoxy-1,4-benzoquinone + H2O (R08773, EC 1.14.13.-). Catalysed by 2-octaprenyl-6-methoxyphenol hydroxylase: QN315_02815.
2-Polyprenyl-6-methoxy-1,4-benzoquinone <=> 2-Polyprenyl-3-methyl-6-methoxy-1,4-benzoquinone. 2-Polyprenyl-6-methoxy-1,4-benzoquinone + S-Adenosyl-L-methionine <=> 2-Polyprenyl-3-methyl-6-methoxy-1,4-benzoquinone + S-Adenosyl-L-homocysteine (R08774). Catalysed by demethylmenaquinone methyltransferase / 2-methoxy-6-polyprenyl-1,4-benzoquinol methylase: QN315_19515.
Links Ubiquinol and Ubiquinone. 2 Ubiquinol + Oxygen + 4 H+ <=> 2 Ubiquinone + 2 H2O + 4 H+ (R11325, EC 7.1.1.7). Catalysed by cytochrome bd ubiquinol oxidase subunit I: QN315_08805, QN315_09175; cytochrome bd ubiquinol oxidase subunit II: cydB (QN315_08810), cydB (QN315_09170).
Links Ubiquinol and Ubiquinone. 2 Ubiquinol + Oxygen + 8 H+ <=> 2 Ubiquinone + 2 H2O + 8 H+ (R11335, EC 7.1.1.3). Catalysed by cytochrome o ubiquinol oxidase subunit II: cyoA (QN315_01320); cytochrome o ubiquinol oxidase subunit I: cyoB (QN315_01315).
meso-2,6-Diaminoheptanedioate <=> UDP-N-acetylmuramoyl-L-alanyl-gamma-D-glutamyl-meso-2,6-diaminopimelate. ATP + UDP-N-acetylmuramoyl-L-alanyl-D-glutamate + meso-2,6-Diaminoheptanedioate <=> ADP + Orthophosphate + UDP-N-acetylmuramoyl-L-alanyl-gamma-D-glutamyl-meso-2,6-diaminopimelate (R02788, EC 6.3.2.13). Catalysed by UDP-N-acetylmuramoyl-L-alanyl-D-glutamate--2,6-diaminopimelate ligase: QN315_17560.
UDP-N-acetylmuramoyl-L-alanyl-gamma-D-glutamyl-meso-2,6-diaminopimelate <=> UDP-N-acetylmuramoyl-L-alanyl-D-glutamyl-6-carboxy-L-lysyl-D-alanyl-D-alanine. ATP + UDP-N-acetylmuramoyl-L-alanyl-gamma-D-glutamyl-meso-2,6-diaminopimelate + D-Alanyl-D-alanine <=> ADP + Orthophosphate + UDP-N-acetylmuramoyl-L-alanyl-D-glutamyl-6-carboxy-L-lysyl-D-alanyl-D-alanine (R04617, EC 6.3.2.10). Catalysed by UDP-N-acetylmuramoyl-tripeptide--D-alanyl-D-alanine ligase: murF (QN315_17555).
UDP-N-acetylmuramoyl-L-alanyl-D-glutamyl-6-carboxy-L-lysyl-D-alanyl-D-alanine <=> Undecaprenyl-diphospho-N-acetylmuramoyl-L-alanyl-D-glutamyl-meso-2,6-diaminopimeloyl-D-alanyl-D-alanine. UDP-N-acetylmuramoyl-L-alanyl-D-glutamyl-6-carboxy-L-lysyl-D-alanyl-D-alanine + di-trans,poly-cis-Undecaprenyl phosphate <=> UMP + Undecaprenyl-diphospho-N-acetylmuramoyl-L-alanyl-D-glutamyl-meso-2,6-diaminopimeloyl-D-alanyl-D-alanine (R05630, EC 2.7.8.13). Catalysed by phospho-N-acetylmuramoyl-pentapeptide-transferase: mraY (QN315_17550).
Undecaprenyl-diphospho-N-acetylmuramoyl-L-alanyl-D-glutamyl-meso-2,6-diaminopimeloyl-D-alanyl-D-alanine <=> Undecaprenyl-diphospho-N-acetylmuramoyl-(N-acetylglucosamine)-L-alanyl-D-glutamyl-meso-2,6-diaminopimeloyl-D-alanyl-D-alanine. Undecaprenyl-diphospho-N-acetylmuramoyl-L-alanyl-D-glutamyl-meso-2,6-diaminopimeloyl-D-alanyl-D-alanine + UDP-N-acetyl-alpha-D-glucosamine <=> Undecaprenyl-diphospho-N-acetylmuramoyl-(N-acetylglucosamine)-L-alanyl-D-glutamyl-meso-2,6-diaminopimeloyl-D-alanyl-D-alanine + UDP (R05032, EC 2.4.1.227). Catalysed by UDP-N-acetylglucosamine--N-acetylmuramyl-(pentapeptide) pyrophosphoryl-undecaprenol N-acetylglucosamine transferase: murG (QN315_17535).
UDP-glucose <=> D-Glucose 1-phosphate. UDP-glucose + H2O <=> UMP + D-Glucose 1-phosphate (R00287, EC 3.6.1.9). Catalysed by nucleoside triphosphate diphosphatase: mazG.
Sucrose <=> D-Glucose + D-Fructose. Sucrose + H2O <=> D-Fructose + D-Glucose (R00801, EC 3.2.1.10, 3.2.1.20). Catalysed by oligo-1,6-glucosidase: QN315_08060, QN315_09355, QN315_13625; alpha-glucosidase: QN315_09450, QN315_13150.
alpha,alpha-Trehalose <=> D-Glucose. alpha,alpha-Trehalose + H2O <=> 2 D-Glucose (R00010, EC 3.2.1.28). Catalysed by alpha,alpha-trehalase: treF (QN315_10535), treF (QN315_14890).
UDP-glucose <=> alpha,alpha'-Trehalose 6-phosphate. UDP-glucose + alpha-D-Glucose 6-phosphate <=> UDP + alpha,alpha'-Trehalose 6-phosphate (R02737, EC 2.4.1.15). Catalysed by trehalose 6-phosphate synthase: QN315_06305.
alpha,alpha'-Trehalose 6-phosphate <=> alpha,alpha-Trehalose. alpha,alpha'-Trehalose 6-phosphate + H2O <=> alpha,alpha-Trehalose + Orthophosphate (R02778, EC 3.1.3.12). Catalysed by trehalose 6-phosphate phosphatase: otsB (QN315_06310).
UDP-glucose <=> Cellulose. UDP-glucose + Cellulose <=> UDP + Cellulose (R02889, EC 2.4.1.12). Catalysed by cellulose synthase (UDP-forming): bcsA (QN315_02290).
Cellobiose <=> D-Glucose. Cellobiose + H2O <=> 2 D-Glucose (R00306, EC 3.2.1.21). Catalysed by beta-glucosidase: QN315_03000, QN315_07250, QN315_09470.
Cellulose <=> Cellodextrin. Cellulose + H2O <=> Cellulose + Cellodextrin (R11307, EC 3.2.1.4). Catalysed by endoglucanase: QN315_03670.
Cellodextrin <=> Cellobiose. Cellodextrin + (n-2) H2O <=> (n-2) D-Glucose + Cellobiose (R02887, EC 3.2.1.21). Catalysed by beta-glucosidase: QN315_03000, QN315_07250, QN315_09470.
Cellodextrin <=> Cellobiose (R11308, EC 3.2.1.4). Catalysed by endoglucanase: QN315_03670.
beta-D-Glucoside <=> D-Glucose. beta-D-Glucoside + H2O <=> D-Glucose + ROH (R03527, EC 3.2.1.21). Catalysed by beta-glucosidase: QN315_03000, QN315_07250, QN315_09470.
D-Glucuronolactone <=> D-Glucarate. D-Glucuronolactone + NAD+ + 2 H2O <=> D-Glucarate + NADH + H+ (R02957, EC 1.2.1.3). Catalysed by aldehyde dehydrogenase (NAD+): QN315_12610.
O-Succinyl-L-homoserine <=> L-Homocysteine. O-Succinyl-L-homoserine + Hydrogen sulfide <=> L-Homocysteine + Succinate (R01288, EC 2.5.1.-). Catalysed by O-succinylhomoserine sulfhydrylase: metZ (QN315_15390).
Indole-3-acetaldehyde <=> Indole-3-acetate. Indole-3-acetaldehyde + NAD+ + H2O <=> Indole-3-acetate + NADH + H+ (R02678, EC 1.2.1.3). Catalysed by aldehyde dehydrogenase (NAD+): QN315_12610.
(Indol-3-yl)acetamide <=> Indole-3-acetate. (Indol-3-yl)acetamide + H2O <=> Indole-3-acetate + Ammonia (R03096, EC 3.5.1.4). Catalysed by amidase: QN315_07105.
3-Hydroxyanthranilate <=> Cinnavalininate. 2 3-Hydroxyanthranilate + 4 Oxygen <=> Cinnavalininate + 2 Superoxide + 2 Hydrogen peroxide + 2 H+ (R02670, EC 1.11.1.6). Catalysed by catalase: QN315_13410, QN315_14075.
Nicotinate D-ribonucleotide <=> Nicotinate. Nicotinate D-ribonucleotide + Diphosphate + ADP + Orthophosphate <=> Nicotinate + 5-Phospho-alpha-D-ribose 1-diphosphate + ATP + H2O + H+ (R01724, EC 6.3.4.21). Catalysed by nicotinate phosphoribosyltransferase: QN315_02100.
Nicotinate <=> Nicotinamide. Nicotinamide + H2O <=> Nicotinate + Ammonia (R01268, EC 3.5.1.19). Catalysed by nicotinamidase/pyrazinamidase: pncA (QN315_17390).
Nicotinate D-ribonucleotide <=> Deamino-NAD+. Deamino-NAD+ + H2O <=> AMP + Nicotinate D-ribonucleotide (R03004, EC 3.6.1.22, 3.6.1.9). Catalysed by NAD+ diphosphatase: nudC (QN315_15975); nucleoside triphosphate diphosphatase: mazG.
Nicotinate D-ribonucleotide <=> Nicotinate D-ribonucleoside. Nicotinate D-ribonucleotide + H2O <=> Nicotinate D-ribonucleoside + Orthophosphate (R03346, EC 3.1.3.5). Catalysed by 5'-nucleotidase: QN315_03795; 5'/3'-nucleotidase: surE.
NAD+ <=> NADP+. ATP + NAD+ <=> ADP + NADP+ (R00104, EC 2.7.1.23). Catalysed by NAD+ kinase: QN315_12390.
NAD+ <=> Nicotinamide. NAD+ + Histone N6-acetyl-L-lysine + H2O <=> Nicotinamide + Histone-L-lysine + O-Acetyl-ADP-ribose + H+ (R10633, EC 2.3.1.286). Catalysed by NAD-dependent protein deacetylase/lipoamidase: QN315_01345.
NAD+ <=> Nicotinamide. NAD+ + Protein N6-acetyl-L-lysine + H2O <=> Nicotinamide + Protein lysine + O-Acetyl-ADP-ribose + H+ (R10634, EC 2.3.1.286). Catalysed by NAD-dependent protein deacetylase/lipoamidase: QN315_01345.
dGDP <=> dGTP. dGTP + Pyruvate <=> dGDP + Phosphoenolpyruvate (R01858, EC 2.7.1.40). Catalysed by pyruvate kinase: pyk.
dGDP <=> dGMP. ATP + dGMP <=> ADP + dGDP (R02090, EC 2.7.4.8). Catalysed by guanylate kinase: gmk.
dCDP <=> dCMP. ATP + dCMP <=> ADP + dCDP (R01665, EC 2.7.4.25). Catalysed by CMP/dCMP kinase: QN315_16020.
L-Alanine <=> D-Alanine (R00401, EC 5.1.1.1). Catalysed by alanine racemase: alr (QN315_04680), alr (QN315_15190).
4-Guanidinobutanamide <=> 4-Guanidinobutanoate. 4-Guanidinobutanamide + H2O <=> 4-Guanidinobutanoate + Ammonia (R03180, EC 3.5.1.4). Catalysed by amidase: QN315_07105.
L-Arginine <=> D-Arginine (R00567, EC 5.1.1.10). Catalysed by amino-acid racemase: QN315_07195.
D-Arginine <=> 5-Guanidino-2-oxopentanoate. D-Arginine + 2-Oxo acid <=> 5-Guanidino-2-oxopentanoate + D-Amino acid (R02924, EC 2.6.1.21). Catalysed by D-alanine transaminase: QN315_12775.
Indole <=> L-Tryptophan. L-Serine + Indole <=> L-Tryptophan + H2O (R00674, EC 4.2.1.20). Catalysed by tryptophan synthase alpha chain: trpA; tryptophan synthase beta chain: trpB.
Pyridoxal phosphate <=> Pyridoxamine phosphate. Pyridoxamine phosphate + H2O + Oxygen <=> Pyridoxal phosphate + Ammonia + Hydrogen peroxide (R00277, EC 1.4.3.5). Catalysed by pyridoxamine 5'-phosphate oxidase: pdxH.
D-Gluconic acid <=> D-Glucono-1,5-lactone. D-Glucono-1,5-lactone + H2O <=> D-Gluconic acid (R01519, EC 3.1.1.17). Catalysed by gluconolactonase: QN315_13670.
D-Glucono-1,5-lactone <=> beta-D-Glucose. beta-D-Glucose + NAD+ <=> D-Glucono-1,5-lactone + NADH + H+ (R01520, EC 1.1.1.47). Catalysed by glucose 1-dehydrogenase: QN315_03430.
D-Glucono-1,5-lactone <=> beta-D-Glucose. beta-D-Glucose + NADP+ <=> D-Glucono-1,5-lactone + NADPH + H+ (R01521, EC 1.1.1.47). Catalysed by glucose 1-dehydrogenase: QN315_03430.
D-Glucono-1,5-lactone <=> D-Glucose. D-Glucose + Ubiquinone <=> D-Glucono-1,5-lactone + Ubiquinol (R06620, EC 1.1.5.2). Catalysed by quinoprotein glucose dehydrogenase: QN315_17010.
D-Gluconic acid <=> 6-Phospho-D-gluconate. ATP + D-Gluconic acid <=> ADP + 6-Phospho-D-gluconate (R01737, EC 2.7.1.12). Catalysed by gluconokinase: QN315_08490, QN315_18210.
O-Phospho-L-serine <=> L-Cysteine. O-Phospho-L-serine + Hydrogen sulfide <=> L-Cysteine + Orthophosphate (R07274, EC 2.5.1.47). Catalysed by cysteine synthase: cysK, QN315_15310.
Tryptamine <=> Indole-3-acetaldehyde. Tryptamine + H2O + Oxygen <=> Indole-3-acetaldehyde + Ammonia + Hydrogen peroxide (R02173, EC 1.4.3.4). Catalysed by monoamine oxidase: QN315_03265, QN315_15635.
dTTP <=> dTMP. dTTP + H2O <=> dTMP + Diphosphate (R11323, EC 3.6.1.9, 3.6.1.-). Catalysed by nucleoside triphosphate diphosphatase: mazG; nucleoside triphosphate pyrophosphatase: QN315_10070, QN315_11180.
Thymidine <=> dTMP. dTMP + H2O <=> Thymidine + Orthophosphate (R01569, EC 3.1.3.5). Catalysed by 5'-nucleotidase: QN315_03795; 5'/3'-nucleotidase: surE.
7,8-Diaminononanoate <=> 8-Amino-7-(carboxyamino)nonanoate. 7,8-Diaminononanoate + CO2 <=> 8-Amino-7-(carboxyamino)nonanoate (R12933, EC 6.3.3.3). Catalysed by dethiobiotin synthetase: bioD.
3-Hydroxypimeloyl-CoA <=> 3-Oxopimeloyl-CoA. 3-Hydroxypimeloyl-CoA + NAD+ <=> 3-Oxopimeloyl-CoA + NADH + H+ (R05305, EC 1.1.1.35). Catalysed by 3-hydroxyacyl-CoA dehydrogenase: QN315_04195.
3-Oxopimeloyl-CoA <=> Glutaryl-CoA. 3-Oxopimeloyl-CoA + CoA <=> Glutaryl-CoA + Acetyl-CoA (R05586, EC 2.3.1.16). Catalysed by acetyl-CoA acyltransferase: QN315_04200.
Biotin <=> Biotinyl-5'-AMP. ATP + Biotin <=> Diphosphate + Biotinyl-5'-AMP (R01074, EC 6.3.4.15). Catalysed by BirA family transcriptional regulator, biotin operon repressor / biotin---[acetyl-CoA-carboxylase] ligase: QN315_18665.
Biotinyl-5'-AMP <=> Holo-[carboxylase]. Biotinyl-5'-AMP + Apo-[carboxylase] <=> AMP + Holo-[carboxylase] (R05145, EC 6.3.4.15). Catalysed by BirA family transcriptional regulator, biotin operon repressor / biotin---[acetyl-CoA-carboxylase] ligase: QN315_18665.
(S)-Allantoin <=> (R)(-)-Allantoin (R03925, EC 5.1.99.3). Catalysed by allantoin racemase: QN315_05050.
Allantoate <=> (S)-Ureidoglycine. Allantoate + H2O <=> (S)-Ureidoglycine + Ammonia + CO2 (R02423, EC 3.5.3.9). Catalysed by allantoate deiminase: QN315_01120, QN315_08735.
Urea <=> HCO3-. Urea + 2 H2O <=> HCO3- + 2 Ammonia (R13420, EC 3.5.1.5). Catalysed by urease subunit alpha: QN315_12175, QN315_15675; urease subunit beta: QN315_12170; urease subunit gamma: QN315_12165, QN315_15680.
HCO3- <=> CO2. HCO3- + H+ <=> CO2 + H2O (R10092, EC 4.2.1.1). Catalysed by carbonic anhydrase: QN315_02015.
(S)-Ureidoglycine <=> Glycine. (S)-Ureidoglycine + Glyoxylate <=> Glycine + Oxalureate (R10908, EC 2.6.1.112). Catalysed by (S)-ureidoglycine---glyoxylate transaminase: QN315_01115, QN315_05100, QN315_08730.
Maltose <=> D-Glucose. Maltose + H2O <=> 2 D-Glucose (R00028, EC 3.2.1.20). Catalysed by alpha-glucosidase: QN315_09450, QN315_13150.
Maltose <=> D-Glucose. Amylose + n D-Glucose <=> n Maltose (R05196, EC 2.4.1.25). Catalysed by 4-alpha-glucanotransferase: malQ.
4a-Hydroxytetrahydrobiopterin <=> Dihydrobiopterin. 4a-Hydroxytetrahydrobiopterin <=> Dihydrobiopterin + H2O (R04734, EC 4.2.1.96). Catalysed by 4a-hydroxytetrahydrobiopterin dehydratase: QN315_19360.
Naringenin <=> Naringenin 7-O-beta-D-glucoside. Naringenin 7-O-beta-D-glucoside + H2O <=> Naringenin + beta-D-Glucose (R13081, EC 3.2.1.21). Catalysed by beta-glucosidase: QN315_03000, QN315_07250, QN315_09470.
Tyramine <=> 4-Hydroxyphenylacetaldehyde. Tyramine + H2O + Oxygen <=> 4-Hydroxyphenylacetaldehyde + Ammonia + Hydrogen peroxide (R02382, EC 1.4.3.4). Catalysed by monoamine oxidase: QN315_03265, QN315_15635.
(S)-4-Hydroxymandelonitrile <=> Dhurrin. Dhurrin + H2O <=> (S)-4-Hydroxymandelonitrile + beta-D-Glucose (R10035, EC 3.2.1.21). Catalysed by beta-glucosidase: QN315_03000, QN315_07250, QN315_09470.
Reduced FMN <=> Dimethylbenzimidazole. Reduced FMN + Oxygen <=> Dimethylbenzimidazole + D-Erythrose 4-phosphate + H2O (R09083, EC 1.13.11.79). Catalysed by 5,6-dimethylbenzimidazole synthase: bluB (QN315_14990).
Methylamine <=> Formaldehyde. Methylamine + H2O + 2 Amicyanin <=> Formaldehyde + Ammonia + 2 Reduced amicyanin + 2 H+ (R00606, EC 1.4.9.1). Catalysed by methylamine dehydrogenase light chain: QN315_00190, QN315_02220, QN315_08615; methylamine dehydrogenase heavy chain: QN315_00185, QN315_02235, QN315_08625.
S-(Hydroxymethyl)glutathione <=> S-Formylglutathione. S-(Hydroxymethyl)glutathione + NAD+ <=> S-Formylglutathione + NADH + H+ (R06983, EC 1.1.1.284). Catalysed by S-(hydroxymethyl)glutathione dehydrogenase / alcohol dehydrogenase: QN315_11815.
S-Formylglutathione <=> Formate. S-Formylglutathione + H2O <=> Formate + Glutathione (R00527, EC 3.1.2.12). Catalysed by S-formylglutathione hydrolase: fghA (QN315_11810).
Methylamine <=> N-Methyl-L-glutamate. Methylamine + L-Glutamate <=> Ammonia + N-Methyl-L-glutamate (R01586, EC 2.1.1.21). Catalysed by methylamine---glutamate N-methyltransferase subunit A: QN315_14215; methylamine---glutamate N-methyltransferase subunit B: QN315_14220; methylamine---glutamate N-methyltransferase subunit C: QN315_14225.
N-Methyl-L-glutamate <=> Formaldehyde. N-Methyl-L-glutamate + Acceptor + H2O <=> L-Glutamate + Formaldehyde + Reduced acceptor (R00609, EC 1.5.99.5). Catalysed by methylglutamate dehydrogenase subunit A: QN315_14200; methylglutamate dehydrogenase subunit B: QN315_14195; methylglutamate dehydrogenase subunit C: QN315_14190; methylglutamate dehydrogenase subunit D: QN315_14185.
Trimethylamine <=> Trimethylamine N-oxide. Trimethylamine + NADPH + H+ + Oxygen <=> Trimethylamine N-oxide + NADP+ + H2O (R05623, EC 1.14.13.148). Catalysed by trimethylamine monooxygenase: QN315_14165.
Molybdoenzyme molybdenum cofactor <=> Guanylyl molybdenum cofactor. Molybdoenzyme molybdenum cofactor + GTP <=> Guanylyl molybdenum cofactor + Diphosphate (R11581, EC 2.7.7.77). Catalysed by molybdenum cofactor guanylyltransferase: mobA (QN315_13390).
Molybdoenzyme molybdenum cofactor <=> Cytidylyl molybdenum cofactor. Molybdoenzyme molybdenum cofactor + CTP <=> Cytidylyl molybdenum cofactor + Diphosphate (R11582, EC 2.7.7.76). Catalysed by molybdenum cofactor cytidylyltransferase: QN315_06170.
Dopamine <=> 3,4-Dihydroxyphenylacetaldehyde. Dopamine + H2O + Oxygen <=> 3,4-Dihydroxyphenylacetaldehyde + Ammonia + Hydrogen peroxide (R04300, EC 1.4.3.4). Catalysed by monoamine oxidase: QN315_03265, QN315_15635.
3-Methoxytyramine <=> 3-Methoxy-4-hydroxyphenylacetaldehyde. 3-Methoxytyramine + H2O + Oxygen <=> 3-Methoxy-4-hydroxyphenylacetaldehyde + Hydrogen peroxide + Ammonia (R04890, EC 1.4.3.4). Catalysed by monoamine oxidase: QN315_03265, QN315_15635.
5-Oxoproline <=> L-Glutamate. ATP + 5-Oxoproline + 2 H2O <=> ADP + Orthophosphate + L-Glutamate (R00251, EC 3.5.2.9). Catalysed by 5-oxoprolinase (ATP-hydrolysing) subunit A: QN315_09345, QN315_13110, QN315_13590; 5-oxoprolinase (ATP-hydrolysing) subunit B: pxpB (QN315_13100).
Propanoate <=> Propanoyl-CoA. ATP + Propanoate + CoA <=> AMP + Diphosphate + Propanoyl-CoA (R00925, EC 6.2.1.1). Catalysed by acetyl-CoA synthetase: acs.
Propanoate <=> Propanoyl phosphate. ATP + Propanoate <=> ADP + Propanoyl phosphate (R01353, EC 2.7.2.1). Catalysed by acetate kinase: QN315_11425.
D-Tagatose 6-phosphate <=> D-Tagatose 1,6-bisphosphate. D-Tagatose 6-phosphate + ATP <=> D-Tagatose 1,6-bisphosphate + ADP (R03236, EC 2.7.1.11). Catalysed by 6-phosphofructokinase 2: QN315_04495.
D-Tagatose 6-phosphate <=> D-Tagatose 1,6-bisphosphate. CTP + D-Tagatose 6-phosphate <=> CDP + D-Tagatose 1,6-bisphosphate (R03237, EC 2.7.1.11). Catalysed by 6-phosphofructokinase 2: QN315_04495.
D-Tagatose 6-phosphate <=> D-Tagatose 1,6-bisphosphate. UTP + D-Tagatose 6-phosphate <=> UDP + D-Tagatose 1,6-bisphosphate (R03238, EC 2.7.1.11). Catalysed by 6-phosphofructokinase 2: QN315_04495.
D-Tagatose 6-phosphate <=> D-Tagatose 1,6-bisphosphate. ITP + D-Tagatose 6-phosphate <=> IDP + D-Tagatose 1,6-bisphosphate (R03239, EC 2.7.1.11). Catalysed by 6-phosphofructokinase 2: QN315_04495.
D-Tagatose 6-phosphate <=> D-Fructose 6-phosphate (R11623, EC 5.1.3.40). Catalysed by D-tagatose 6-phosphate 4-epimerase: QN315_13815.
myo-Inositol 4-phosphate <=> myo-Inositol. myo-Inositol 4-phosphate + H2O <=> myo-Inositol + Orthophosphate (R01186, EC 3.1.3.25). Catalysed by myo-inositol-1(or 4)-monophosphatase: QN315_12950, QN315_18985.
1D-myo-Inositol 3-phosphate <=> CDP-1L-myo-inositol. CTP + 1D-myo-Inositol 3-phosphate <=> Diphosphate + CDP-1L-myo-inositol (R09669, EC 2.7.7.74). Catalysed by 1L-myo-inositol 1-phosphate cytidylyltransferase: QN315_14800.
Glycerone <=> Glycerone phosphate. Phosphoenolpyruvate + Glycerone <=> Pyruvate + Glycerone phosphate (R01012, EC 2.7.1.121). Catalysed by phosphoenolpyruvate---glycerone phosphotransferase subunit DhaK: dhaK (QN315_04630); phosphoenolpyruvate---glycerone phosphotransferase subunit DhaL: dhaL (QN315_04625).
4-Aminobutyraldehyde <=> 4-Aminobutanoate. 4-Aminobutyraldehyde + NADP+ + H2O <=> 4-Aminobutanoate + NADPH + H+ (R01986, EC 1.2.1.3). Catalysed by aldehyde dehydrogenase (NAD+): QN315_12610.
4-Aminobutyraldehyde <=> 4-Aminobutanoate. 4-Aminobutyraldehyde + NAD+ + H2O <=> 4-Aminobutanoate + NADH + H+ (R02549, EC 1.2.1.3). Catalysed by aldehyde dehydrogenase (NAD+): QN315_12610.
L-Noradrenaline <=> 3,4-Dihydroxymandelaldehyde. L-Noradrenaline + H2O + Oxygen <=> 3,4-Dihydroxymandelaldehyde + Ammonia + Hydrogen peroxide (R02532, EC 1.4.3.4). Catalysed by monoamine oxidase: QN315_03265, QN315_15635.
3,4-Dihydroxymandelaldehyde <=> L-Adrenaline. L-Adrenaline + H2O + Oxygen <=> 3,4-Dihydroxymandelaldehyde + Methylamine + Hydrogen peroxide (R02919, EC 1.4.3.4). Catalysed by monoamine oxidase: QN315_03265, QN315_15635.
L-Metanephrine <=> 3-Methoxy-4-hydroxyphenylglycolaldehyde. L-Metanephrine + H2O + Oxygen <=> 3-Methoxy-4-hydroxyphenylglycolaldehyde + Hydrogen peroxide + Methylamine (R04894, EC 1.4.3.4). Catalysed by monoamine oxidase: QN315_03265, QN315_15635.
3,4-Dihydroxymandelaldehyde <=> 3,4-Dihydroxyphenylethyleneglycol. 3,4-Dihydroxyphenylethyleneglycol + NAD+ <=> 3,4-Dihydroxymandelaldehyde + NADH + H+ (R04880, EC 1.1.1.1). Catalysed by S-(hydroxymethyl)glutathione dehydrogenase / alcohol dehydrogenase: QN315_11815; alcohol dehydrogenase, propanol-preferring: QN315_04895, QN315_06400.
L-Normetanephrine <=> 3-Methoxy-4-hydroxyphenylglycolaldehyde. L-Normetanephrine + H2O + Oxygen <=> 3-Methoxy-4-hydroxyphenylglycolaldehyde + Ammonia + Hydrogen peroxide (R04893, EC 1.4.3.4). Catalysed by monoamine oxidase: QN315_03265, QN315_15635.
Creatinine <=> Creatine. Creatinine + H2O <=> Creatine (R01884, EC 3.5.2.10). Catalysed by creatinine amidohydrolase: QN315_03830, QN315_14095.
Creatinine <=> N-Methylhydantoin. Creatinine + H2O <=> N-Methylhydantoin + Ammonia (R02922, EC 3.5.4.21). Catalysed by cytosine/creatinine deaminase: QN315_03880, QN315_14745.
N-Methylhydantoin <=> N-Carbamoylsarcosine. ATP + N-Methylhydantoin + 2 H2O <=> ADP + Orthophosphate + N-Carbamoylsarcosine (R03187, EC 3.5.2.14). Catalysed by N-methylhydantoinase A: QN315_13135; N-methylhydantoinase B: QN315_13140.
L-Glutamate 5-semialdehyde <=> L-Glutamate. L-Glutamate 5-semialdehyde + NAD+ + H2O <=> L-Glutamate + NADH + H+ (R00245, EC 1.2.1.88). Catalysed by RHH-type transcriptional regulator, proline utilization regulon repressor / proline dehydrogenase / delta 1-pyrroline-5-carboxylate dehydrogenase: putA.
3'-Phosphoadenylyl sulfate <=> Adenylyl sulfate. 3'-Phosphoadenylyl sulfate + H2O <=> Adenylyl sulfate + Orthophosphate (R00508, EC 3.1.3.7). Catalysed by 3'(2'), 5'-bisphosphate nucleotidase: cysQ (QN315_16670).
Galactitol <=> D-Tagatose. Galactitol + NAD+ <=> D-Tagatose + NADH + H+ (R02928, EC 1.1.1.16). Catalysed by galactitol 2-dehydrogenase / sorbitol dehydrogenase: QN315_13800, QN315_13810.
D-Tagatose <=> D-Tagatose 6-phosphate. ATP + D-Tagatose <=> ADP + D-Tagatose 6-phosphate (R02927, EC 2.7.1.101). Catalysed by tagatose kinase: QN315_13820.
sn-Glycerol 3-phosphate <=> Glycerone phosphate. sn-Glycerol 3-phosphate + NAD+ <=> Glycerone phosphate + NADH + H+ (R00842, EC 1.1.1.94). Catalysed by glycerol-3-phosphate dehydrogenase (NAD(P)+): QN315_01495.
sn-Glycerol 3-phosphate <=> Glycerone phosphate. sn-Glycerol 3-phosphate + NADP+ <=> Glycerone phosphate + NADPH + H+ (R00844, EC 1.1.1.94). Catalysed by glycerol-3-phosphate dehydrogenase (NAD(P)+): QN315_01495.
sn-Glycerol 3-phosphate <=> Glycerol. ATP + Glycerol <=> ADP + sn-Glycerol 3-phosphate (R00847, EC 2.7.1.30). Catalysed by glycerol kinase: glpK (QN315_19430).
sn-Glycerol 3-phosphate <=> Glycerone phosphate. sn-Glycerol 3-phosphate + FAD <=> Glycerone phosphate + FADH2 (R00848, EC 1.1.5.3). Catalysed by glycerol-3-phosphate dehydrogenase: glpD (QN315_19420).
sn-Glycerol 3-phosphate <=> 1-Acyl-sn-glycerol 3-phosphate. Acyl phosphate + sn-Glycerol 3-phosphate <=> 1-Acyl-sn-glycerol 3-phosphate + Orthophosphate (R12241, EC 2.3.1.275). Catalysed by acyl phosphate:glycerol-3-phosphate acyltransferase: plsY (QN315_09850).
